Tryptophan metabolism in Nitrospira defluvii
Subsystem of KBase model GCF_000196815.1, a genome-scale metabolic model of Nitrospira defluvii. It holds 3 reactions and 3 genes.
The model file names no subsystems; reactions are grouped by the subsystem or pathway that their identifiers have in BiGG, VMH, KEGG or MetaCyc, so a group may be only a fragment of its pathway.

- H2O + Indole-3-acetamide -> NH3 + Indoleacetate in the cytosol. Indole-3-acetamide amidohydrolase (EC 3.5.1.4), encoded by NIDE_RS14715.
- O2 + L-Tryptophan -> N-Formylkynurenine in the cytosol. L-tryptophan:oxygen 2,3-oxidoreductase (decyclizing) (EC 1.13.11.11, 1.13.11.52), encoded by NIDE_RS03600.
- H2O + N-Formylkynurenine <-> Formate + H+ + L-Kynurenine in the cytosol. N-Formyl-L-kynurenine amidohydrolase (EC 3.5.1.9), encoded by NIDE_RS08620.